A KEGG organism pathway
Organism: Allobosea sp. RAC05 (Prokaryotes > Bacteria > Alphaproteobacteria > Allobosea)
Genes are placed on KEGG's reference pathway by orthology. The organism may not use every step.

Reaction sequence 1:
1. 3-Phospho-D-glycerate => 3-Phosphonooxypyruvate. 3-Phospho-D-glycerate + NAD+ <=> 3-Phosphonooxypyruvate + NADH + H+ (R01513, EC 1.1.1.95). Catalysed by D-3-phosphoglycerate dehydrogenase / 2-oxoglutarate reductase: serA (BSY19_4270), BSY19_4358.
2. 3-Phosphonooxypyruvate => O-Phospho-L-serine. O-Phospho-L-serine + 2-Oxoglutarate <=> 3-Phosphonooxypyruvate + L-Glutamate (R04173, EC 2.6.1.52). Catalysed by phosphoserine aminotransferase: BSY19_4269.
3. O-Phospho-L-serine => L-Serine. O-Phospho-L-serine + H2O <=> L-Serine + Orthophosphate (R00582, EC 3.1.3.3). Catalysed by phosphoserine phosphatase: serB (BSY19_3487).

Reaction sequence 2 (genes listed for only part of it):
1. Glycine => L-Serine. 5,10-Methylenetetrahydrofolate + Glycine + H2O <=> Tetrahydrofolate + L-Serine (R00945, EC 2.1.2.1). Catalysed by glycine hydroxymethyltransferase: BSY19_3265, BSY19_2203.
2. L-Serine => Hydroxypyruvate. L-Serine + Glyoxylate <=> Hydroxypyruvate + Glycine (R00588, EC 2.6.1.45). Catalysed by alanine-glyoxylate transaminase / serine-glyoxylate transaminase / serine-pyruvate transaminase: BSY19_3047.
3. Hydroxypyruvate => D-Glycerate. Reaction R01388. No gene is listed for this step.
4. D-Glycerate => 2-Phospho-D-glycerate. D-Glycerate + ATP <=> 2-Phospho-D-glycerate + ADP (R08572, EC 2.7.1.165). Catalysed by glycerate 2-kinase: BSY19_4649.
5. 2-Phospho-D-glycerate <=> Phosphoenolpyruvate. 2-Phospho-D-glycerate <=> Phosphoenolpyruvate + H2O (R00658, EC 4.2.1.11). Catalysed by enolase 1/2/3: eno (BSY19_2343).
6. Phosphoenolpyruvate => Oxaloacetate. Orthophosphate + Oxaloacetate <=> H2O + Phosphoenolpyruvate + CO2 (R00345, EC 4.1.1.31). Catalysed by phosphoenolpyruvate carboxylase: BSY19_3279.
7. Oxaloacetate => (S)-Malate. (S)-Malate + NAD+ <=> Oxaloacetate + NADH + H+ (R00342, EC 1.1.1.37). Catalysed by malate dehydrogenase: mdh (BSY19_4237).
8. (S)-Malate => L-Malyl-CoA. Reaction R01256. No gene is listed for this step.
9. L-Malyl-CoA => Glyoxylate. L-Malyl-CoA <=> Acetyl-CoA + Glyoxylate (R00473, EC 4.1.3.24). Catalysed by malyl-CoA/(S)-citramalyl-CoA lyase: BSY19_2901.
10. Glyoxylate => Glycine. Reaction R00588 (BSY19_3047), as in step 2 of reaction sequence 2.

Further reactions:
  Acetate <=> Acetyl phosphate. ATP + Acetate <=> ADP + Acetyl phosphate (R00315, EC 2.7.2.1). Catalysed by acetate kinase: ackA (BSY19_146).
  Acetyl phosphate <=> Acetyl-CoA. Acetyl-CoA + Orthophosphate <=> CoA + Acetyl phosphate (R00230, EC 2.3.1.8). Catalysed by phosphate acetyltransferase: BSY19_145.
  Acetate <=> Acetyl-CoA. ATP + Acetate + CoA <=> AMP + Diphosphate + Acetyl-CoA (R00235, EC 6.2.1.1). Catalysed by acetyl-CoA synthetase: BSY19_4190, acs (BSY19_7), BSY19_4458.
  (2R)-3-Sulfolactate => 3-Sulfopyruvate. (2R)-3-Sulfolactate + NAD+ <=> 3-Sulfopyruvate + NADH + H+ (R07136, EC 1.1.1.37). Catalysed by malate dehydrogenase: mdh.
  Glycerone phosphate <=> D-Fructose 1,6-bisphosphate. D-Fructose 1,6-bisphosphate <=> Glycerone phosphate + D-Glyceraldehyde 3-phosphate (R01068, EC 4.1.2.13). Catalysed by fructose-bisphosphate aldolase, class II: fba (BSY19_4145).
  D-Fructose 1,6-bisphosphate => D-Fructose 6-phosphate. D-Fructose 1,6-bisphosphate + H2O <=> D-Fructose 6-phosphate + Orthophosphate (R00762, EC 3.1.3.11). Catalysed by fructose-1,6-bisphosphatase II / sedoheptulose-1,7-bisphosphatase: glpX (BSY19_2264).
  L-Serine => 5,10-Methylenetetrahydromethanopterin. L-Serine + 5,6,7,8-Tetrahydromethanopterin <=> 5,10-Methylenetetrahydromethanopterin + Glycine + H2O (R09099, EC 2.1.2.1). Catalysed by glycine hydroxymethyltransferase: BSY19_3265, BSY19_2203.
  2-Phospho-D-glycerate <=> 3-Phospho-D-glycerate (R01518, EC 5.4.2.12). Catalysed by 2,3-bisphosphoglycerate-independent phosphoglycerate mutase: gpmI (BSY19_4106).
  Formate => CO2. Formate + NAD+ <=> H+ + CO2 + NADH (R00519, EC 1.17.1.9). Catalysed by formate dehydrogenase major subunit: BSY19_1457; formate dehydrogenase iron-sulfur subunit: BSY19_1458; formate dehydrogenase subunit gamma: BSY19_1459.
  S-(Hydroxymethyl)glutathione => S-Formylglutathione. S-(Hydroxymethyl)glutathione + NAD+ <=> S-Formylglutathione + NADH + H+ (R06983, EC 1.1.1.284). Catalysed by S-(hydroxymethyl)glutathione dehydrogenase / alcohol dehydrogenase: BSY19_4098, BSY19_637.
  S-Formylglutathione => Formate. S-Formylglutathione + H2O <=> Formate + Glutathione (R00527, EC 3.1.2.12). Catalysed by S-formylglutathione hydrolase: fghA (BSY19_4099).
  N-Methyl-L-glutamate => Formaldehyde. N-Methyl-L-glutamate + Acceptor + H2O <=> L-Glutamate + Formaldehyde + Reduced acceptor (R00609, EC 1.5.99.5). Catalysed by methylglutamate dehydrogenase subunit A: BSY19_369; methylglutamate dehydrogenase subunit B: BSY19_368; methylglutamate dehydrogenase subunit C: BSY19_367; methylglutamate dehydrogenase subunit D: BSY19_366.

This pathway is Methane metabolism - Allobosea sp. RAC05.
KEGG pathway bos00680
Class: Metabolism > Energy metabolism

Modules complete in this genome:
  Serine biosynthesis, glycerate-3P => serine (M00020)
